Path2Models BMID000000141265: Glutathione metabolism
Organism: Geobacillus sp. (strain Y412MC10)
11 reactions and 18 genes.
The model assigns no subsystems; reactions are grouped by the KEGG pathway of their KEGG reaction, so a group may be only a fragment of its pathway. Arrows are two-way because the pipeline did not curate directions.

reaction | equation | compartment | EC | gene rule | PMID
6-phospho-D-gluconate:NADP+ 2-oxidoreductase (decarboxylating) | CO(2) + D-ribulose 5-phosphate(2-) + NADPH ⇌ 6-phosphonatooxy-D-gluconate + NADP(+) | intracellular | 1.1.1.-, 1.1.1.44 | GYMC10_1905 or GYMC10_6341 or MetaCyc_GH8K_1952_MONOMER or MetaCyc_GH8K_6440_MONOMER or MetaCyc_GH8K_2067_MONOMER or MetaCyc_GH8K_2493_MONOMER or MetaCyc_GH8K_3598_MONOMER | -
D-glucose-6-phosphate:NADP+ 1-oxidoreductase | H(+) + 6-O-phosphono-D-glucono-1,5-lactone + NADPH ⇌ NADP(+) + beta-D-glucose 6-phosphate(2-) | intracellular | 1.1.1.49 | GYMC10_5505 or MetaCyc_GH8K_5564_MONOMER | -
Isocitrate:NADP+ oxidoreductase (decarboxylating) | CO(2) + 2-oxoglutarate + NADPH ⇌ NADP(+) + isocitrate(3-) | intracellular | 1.1.1.42 | GYMC10_4927 | -
S-adenosylmethioninamine:spermidine 3-aminopropyltransferase | H(+) + 5'-S-methyl-5'-thioadenosine + spermine(4+) ⇌ spermidine(3+) + S-adenosylmethioninaminium | intracellular | 2.5.1.16, 2.5.1.22 | GYMC10_0101 | -
S-adenosylmethioninamine:putrescine 3-aminopropyltransferase | H(+) + spermidine(3+) + 5'-S-methyl-5'-thioadenosine ⇌ putrescine + S-adenosylmethioninaminium | intracellular | 2.5.1.16 | GYMC10_0101 or MetaCyc_GH8K_108_MONOMER | -
S-adenosylmethioninamine:cadaverine 3-aminopropyltransferase | H(+) + 5'-S-methyl-5'-thioadenosine + aminopropylcadaverine ⇌ S-adenosylmethioninaminium + cadaverine | intracellular | 2.5.1.16 | GYMC10_0101 | -
gamma-L-glutamyl-L-cysteinyl-glycine:spermidine ligase (ADP-forming) | H(+) + glutathionylspermidinium(2+) + ADP + phosphate ⇌ spermidine(3+) + ATP + glutathione | intracellular | 6.3.1.8, 6.3.1.9 | GYMC10_2023 or MetaCyc_GH8K_2070_MONOMER | -
glutathione:hydrogen-peroxide oxidoreductase | hydrogen peroxide + 2 glutathione ⇌ glutathione disulfide(2-) + 2 H2O | intracellular | 1.11.1.9 | GYMC10_5967 or GYMC10_6061 | -
gamma-L-glutamyl-L-cysteinyl-glycine:spermidine amidase | spermidine(3+) + glutathione ⇌ glutathionylspermidinium(2+) + H2O | intracellular | 3.5.1.-, 3.5.1.78 | GYMC10_2023 | -
L-cysteinylglycine dipeptidase | H2O + L-cysteinylglycine ⇌ glycine + L-cysteine zwitterion | intracellular | 3.4.11.1, 3.4.11.2, 3.4.11.23, 3.4.13.-, 3.4.13.18, 3.4.13.3 | GYMC10_3932 or GYMC10_5132 | -
R04951 | H2O + R-S-Cysteinylglycine ⇌ S-alkyl-L-cysteine + glycine | intracellular | 3.4.11.1, 3.4.11.2, 3.4.11.23, 3.4.13.- | GYMC10_3932 or GYMC10_5132 | -